Drug metabolism in Escherichia coli E22
Subsystem of AGORA2 Escherichia coli E22, a genome-scale metabolic model of Escherichia coli E22, version 2.01. It holds 181 reactions and 3 genes.

- 1-hydroxy S-ibuprofen-glucuronide + Water -> 1-hydroxy S-ibuprofen + D-glucuronate + proton in the cytosol. 1-hydroxy S-ibuprofen beta-glucuronidase, encoded by 340185.4.3479_56.peg.
- 1-OH-midazolam-glucuronide + Water -> 1-OH-midazolam + D-glucuronate in the cytosol. 1-OH-midazolam-glucuronide beta-glucuronidase, encoded by 340185.4.3479_56.peg.
- 2-hydroxy-atorvastatin-acyl-glucuronide + Water -> 2-hydroxy-atorvastatin-acid / ortho-hydroxy-atorvastatin acid + D-glucuronate + proton in the cytosol. 2-hydroxy-atorvastatin-acyl-glucuronide beta-glucuronidase, encoded by 340185.4.3479_56.peg.
- 2-hydroxy-atorvastatin-lactone-glucuronide + Water -> 2-hydroxy-atorvastatin-lactone / ortho-hydroxy-atorvastatin lactone + D-glucuronate in the cytosol. 2-hydroxy-atorvastatin-lactone-glucuronide beta-glucuronidase, encoded by 340185.4.3479_56.peg.
- 2-hydroxy S-ibuprofen-glucuronide + Water -> 2-hydroxy-S-ibuprofen + D-glucuronate + proton in the cytosol. 2-hydroxy-S-ibuprofen beta-glucuronidase, encoded by 340185.4.3479_56.peg.
- 2-Hydroxy Carbamazepine Glucuronide + Water -> 2-Hydroxycarbamazepine + D-glucuronate in the cytosol. 2-Hydroxy Carbamazepine Glucuronide beta-glucuronidase, encoded by 340185.4.3479_56.peg.
- 2-Hydroxymetronidazole Glucuronide + Water -> 2-Hydroxymetronidazole + D-glucuronate in the cytosol. 2-Hydroxymetronidazole Glucuronide beta-glucuronidase, encoded by 340185.4.3479_56.peg.
- 3-hydroxy S-ibuprofen-glucuronide + Water -> 3-hydroxy S-ibuprofen + D-glucuronate + proton in the cytosol. 3-hydroxy S-ibuprofen beta-glucuronidase, encoded by 340185.4.3479_56.peg.
- 3-Hydroxy Carbamazepine Glucuronide + Water -> 3-Hydroxycarbamazepine + D-glucuronate in the cytosol. 3-Hydroxy Carbamazepine Glucuronide beta-glucuronidase, encoded by 340185.4.3479_56.peg.
- 3-Hydroxydesloratadine Glucuronide + Water -> 3-Hydroxydesloratadine + D-glucuronate in the cytosol. 3-Hydroxydesloratadine Glucuronide beta-glucuronidase, encoded by 340185.4.3479_56.peg.
- 3-Hydroxy N-Desethylamiodarone Glucuronide (3-Hydroxy_MDEA_Glc) (M15) + Water -> 3-Hydroxy N-Desethylamiodarone (3-Hydroxy_MDEA) (M8) + D-glucuronate in the cytosol. 3-Hydroxy N-Desethylamiodarone Glucuronide (3-Hydroxy_MDEA_Glc) (M15) beta-glucuronidase, encoded by 340185.4.3479_56.peg.
- 3-Hydroxymorphinan O-Glucuronide + Water -> 3-Hydroxymorphinan + D-glucuronate in the cytosol. 3-Hydroxymorphinan O-Glucuronide beta-glucuronidase, encoded by 340185.4.3479_56.peg.
- 4-Dehydroxytempol 1-O-Glucuronide + Water -> 4-Dehydroxytempol + D-glucuronate + proton in the cytosol. 4-Dehydroxytempol 1-O-Glucuronide beta-glucuronidase, encoded by 340185.4.3479_56.peg.
- 4-OH-midazolam-glucuronide + Water -> 4-OH-midazolam + D-glucuronate in the cytosol. 4-OH-midazolam-glucuronide beta-glucuronidase, encoded by 340185.4.3479_56.peg.
- 4-Hydroxydiclofenac Glucuronide + Water -> 4-Hydroxydiclofenac + D-glucuronate + proton in the cytosol. 4-Hydroxydiclofenac Glucuronide beta-glucuronidase, encoded by 340185.4.3479_56.peg.
- 4-Hydroxybenzyl Ketoprofen Glucuronide + Water -> 4-Hydroxybenzyl Ketoprofen + D-glucuronate + proton in the cytosol. 4-Hydroxybenzyl Ketoprofen Glucuronide beta-glucuronidase, encoded by 340185.4.3479_56.peg.
- 4-Hydroxy Levamisole Glucuronide + Water -> 4-Hydroxy Levamisole (M1) + D-glucuronate in the cytosol. 4-Hydroxy Levamisole Glucuronide beta-glucuronidase, encoded by 340185.4.3479_56.peg.
- 4-Hydroxymethamphetamine Glucuronide + Water -> 4-Hydroxymethamphetamine + D-glucuronate + proton in the cytosol. 4-Hydroxymethamphetamine Glucuronide beta-glucuronidase, encoded by 340185.4.3479_56.peg.
- 4-Hydroxypropranolol Glucuronide + Water -> 4-Hydroxypropanolol + D-glucuronate in the cytosol. 4-Hydroxypropranolol Glucuronide beta-glucuronidase, encoded by 340185.4.3479_56.peg.
- 4-Hydroxy Triazolam Glucuronide + Water -> 4-Hydroxytriazolam + D-glucuronate in the cytosol. 4-Hydroxy Triazolam Glucuronide beta-glucuronidase, encoded by 340185.4.3479_56.peg.
- 4-Hydroxyvoriconazole Glucuronide + Water -> 4-Hydroxyvoriconazole + D-glucuronate + proton in the cytosol. 4-Hydroxyvoriconazole Glucuronide beta-glucuronidase, encoded by 340185.4.3479_56.peg.
- 5-hydroxy-fluvastatin-glucuronide + Water -> 5-hydroxy-fluvastatin + D-glucuronate in the cytosol. 5-hydroxy-fluvastatin-glucuronide beta-glucuronidase, encoded by 340185.4.3479_56.peg.
- 5-Hydroxy-Sulfapyridine-O-Glucuronide + Water -> 5-Hydroxy-Sulfapyridine + D-glucuronate + proton in the cytosol. 5-Hydroxy-Sulfapyridine-O-Glucuronide beta-glucuronidase, encoded by 340185.4.3479_56.peg.
- 6-beta-OH-gliclazide-glucuronide + Water -> 6-beta-OH-gliclazide + D-glucuronate in the cytosol. 6-beta-OH-gliclazide-glucuronide beta-glucuronidase, encoded by 340185.4.3479_56.peg.
- 6-hydroxy-fluvastatin-glucuronide + Water -> 6-hydroxy-fluvastatin + D-glucuronate in the cytosol. 6-hydroxy-fluvastatin-glucuronide beta-glucuronidase, encoded by 340185.4.3479_56.peg.
- 7-beta-OH-gliclazide-glucuronide + Water -> 7-beta-OH-gliclazide + D-glucuronate in the cytosol. 7-beta-OH-gliclazide beta-glucuronidase, encoded by 340185.4.3479_56.peg.
- 7-hydroxy-Efavirenz Glucuronide + Water -> 7-hydroxy-Efavirenz + D-glucuronate + proton in the cytosol. 7-hydroxy-Efavirenz Glucuronide beta-glucuronidase, encoded by 340185.4.3479_56.peg.
- 8,14-Dihydroxyefavirenz Glucuronide + Water -> 8,14-Dihydroxyefavirenz + D-glucuronate + proton in the cytosol. 8 14-Dihydroxyefavirenz Glucuronide beta-glucuronidase, encoded by 340185.4.3479_56.peg.
- 8-hydroxy-Efavirenz Glucuronide + Water -> 8-hydroxy-Efavirenz + D-glucuronate + proton in the cytosol. 8-hydroxy-Efavirenz Glucuronide beta-glucuronidase, encoded by 340185.4.3479_56.peg.
- 5-Aminosalicylic Acid (Mesalamine) + Acetyl-CoA -> N-Acetyl-5-Aminosalicylic Acid + Coenzyme A in the cytosol. 5-aminosalicylic acid acetylation, encoded by 340185.4.2726_48.peg.
- Acetaminophen glucuronide + Water -> acetaminophen/ paracetamol + D-glucuronate in the cytosol. Acetaminophen glucuronide beta-glucuronidase, encoded by 340185.4.3479_56.peg.
- Acetaminophen Glucuronide + Water -> acetaminophen/ paracetamol + D-glucuronate in the cytosol. Acetaminophen Glucuronide beta-glucuronidase, encoded by 340185.4.3479_56.peg.
- Acetyl 4-Aminobenzoylglycine Glucuronide + Water -> Acetyl 4-Aminobenzoylglycine + D-glucuronate in the cytosol. Acetyl 4-Aminobenzoylglycine Glucuronide beta-glucuronidase, encoded by 340185.4.3479_56.peg.
- O2 [periplasm] + R788 (Fostamatinib) [periplasm] -> Carbon dioxide [periplasm] + proton [cytosol] + hydrogenphosphate [cytosol] + R406 [periplasm]. Glycerone Phosphate Phosphohydrolase (Fostamatinib), periplasmatic, no gene assigned.
- 4-Hydroxyalprazolam Glucuronide + Water -> 4-Hydroxyalprazolam + D-glucuronate in the cytosol. 4-Hydroxyalprazolam Glucuronide beta-glucuronidase, encoded by 340185.4.3479_56.peg.
- Alpha-Hydroxyalprazolam Glucuronide + Water -> Alpha-Hydroxyalprazolam + D-glucuronate in the cytosol. Alpha-Hydroxyalprazolam Glucuronide beta-glucuronidase, encoded by 340185.4.3479_56.peg.
- Desmethylalfentanil Glucuronide (AM14 Glucuronide) + Water -> Desmethylalfentanil (AM14) + D-glucuronate + proton in the cytosol. Desmethylalfentanil Glucuronide (AM14 Glucuronide) beta-glucuronidase, encoded by 340185.4.3479_56.peg.
- AM1c-glucuronide (cyclosporine) + Water -> AM1c (cyclosporine) + D-glucuronate in the cytosol. AM1c-glucuronide (cyclosporine) beta-glucuronidase, encoded by 340185.4.3479_56.peg.
- N-(4-Hydroxyphenyl)Propanamide Glucuronide (AM5 Glucuronide) + Water -> N-(4-Hydroxyphenyl)Propanamide (AM5) + D-glucuronate + proton in the cytosol. N-(4-Hydroxyphenyl)Propanamide Glucuronide (AM5 Glucuronide) beta-glucuronidase, encoded by 340185.4.3479_56.peg.
- Desmethylnoralfentanil Glucuronide (AM6 Glucuronide) + Water -> Desmethylnoralfentanil (AM6) + D-glucuronate + proton in the cytosol. Desmethylnoralfentanil Glucuronide (AM6 Glucuronide) beta-glucuronidase, encoded by 340185.4.3479_56.peg.
- Carboxylamiodarone Glucuronide (M19) + Water -> Carboxylamiodarone (M12) + D-glucuronate + proton in the cytosol. Carboxylamiodarone Glucuronide (M19) beta-glucuronidase, encoded by 340185.4.3479_56.peg.
- Amiodarone Glucuronide (M16) + Water -> Amiodarone + D-glucuronate + proton in the cytosol. Amiodarone Glucuronide (M16) beta-glucuronidase, encoded by 340185.4.3479_56.peg.
- Amantadine M6 Glucuronide + Water -> Oxidation Product Of M3 M6 + D-glucuronate in the cytosol. Amantadine M6 Glucuronide beta-glucuronidase, encoded by 340185.4.3479_56.peg.
- 4-Aminobenzoylglycine Glucuronide + Water -> 4-Aminobenzoylglycine + D-glucuronate in the cytosol. 4-Aminobenzoylglycine Glucuronide beta-glucuronidase, encoded by 340185.4.3479_56.peg.
- atorvastatin-acyl-glucuronide / G2 -> atorvastatin-lactone + D-glucuronate in the cytosol. atorvastatin-acyl-glucuronide / G2 beta-glucuronidase, encoded by 340185.4.3479_56.peg.
- atorvastatin-ether-glucuronide -G1 + 2 Water -> atorvastatin-acid + 2 D-glucuronate in the cytosol. atorvastatin-ether-glucuronide -G1 beta-glucuronidase, encoded by 340185.4.3479_56.peg.
- atorvastatin-lactone-ether-glucuronide / G3 + Water -> atorvastatin-lactone + D-glucuronate in the cytosol. atorvastatin-lactone-ether-glucuronide / G3 beta-glucuronidase, encoded by 340185.4.3479_56.peg.
- Bis-(P-Hydroxy-Phenyl)-Pyridyl-2-Methane Glucuronide + Water -> (Bis-(P-Hydroxyphenyl)-Pyridyl-2-Methane + D-glucuronate + proton in the cytosol. Bis-(P-Hydroxy-Phenyl)-Pyridyl-2-Methane Glucuronide beta-glucuronidase, encoded by 340185.4.3479_56.peg.
- BILR M10 + Water -> BILR 355 + D-glucuronate + proton in the cytosol. BILR M10 beta-glucuronidase, encoded by 340185.4.3479_56.peg.
- BILR M12 + Water -> BILR M7 + D-glucuronate + proton in the cytosol. BILR M12 beta-glucuronidase, encoded by 340185.4.3479_56.peg.
- BILR M15 + Water -> BILR M14 + D-glucuronate + proton in the cytosol. BILR M15 beta-glucuronidase, encoded by 340185.4.3479_56.peg.
- BILR M16 + Water -> BILR 355 + D-glucuronate + proton in the cytosol. BILR M16 beta-glucuronidase, encoded by 340185.4.3479_56.peg.
- Bosentan Glucuronide + Water -> Bosentan + D-glucuronate + proton in the cytosol. Bosentan Glucuronide beta-glucuronidase, encoded by 340185.4.3479_56.peg.
- Benzoic Acid Glucuronide + Water -> benzoate + D-glucuronate + proton in the cytosol. Benzoic Acid Glucuronide beta-glucuronidase, encoded by 340185.4.3479_56.peg.
- Chloramphenicol [periplasm] + proton [cytosol] + Nicotinamide adenine dinucleotide phosphate - reduced [cytosol] <-> Water [cytosol] + Nicotinamide adenine dinucleotide phosphate [cytosol] + Nitrosochloramphenicol [periplasm]. Chloramphenicol Microbiota nitroreduction, periplasmatic, no gene assigned.
- S-carboxy ibuprofen glucuronide + Water -> S-carboxy ibuprofen + D-glucuronate + proton in the cytosol. S-carboxy ibuprofen beta-glucuronidase, encoded by 340185.4.3479_56.peg.
- Carbamazepine Glucuronide + Water -> Carbamazepine + D-glucuronate in the cytosol. Carbamazepine Glucuronide beta-glucuronidase, encoded by 340185.4.3479_56.peg.
- CD6168 Glucuronide + Water -> CD6168 + D-glucuronate + 2 proton in the cytosol. CD6168 Glucuronide beta-glucuronidase, encoded by 340185.4.3479_56.peg.
- Chloramphenicol 3-Glucuronide + Water -> Chloramphenicol + D-glucuronate in the cytosol. Chloramphenicol 3-Glucuronide beta-glucuronidase, encoded by 340185.4.3479_56.peg.
- Carboxycelecoxib Glucuronide + Water -> Carboxycelecoxib + D-glucuronate + proton in the cytosol. Carboxycelecoxib Glucuronide beta-glucuronidase, encoded by 340185.4.3479_56.peg.
- Celecoxib Glucuronide + Water -> Celecoxib + D-glucuronate in the cytosol. Celecoxib Glucuronide beta-glucuronidase, encoded by 340185.4.3479_56.peg.
- Clopidogrel Acyl-Beta-D-Glucuronide + Water -> Clopidogrel Carboxylic Acid + D-glucuronate in the cytosol. Clopidogrel Acyl-Beta-D-Glucuronide beta-glucuronidase, encoded by 340185.4.3479_56.peg.
- cerivastatin-M1-glucuronide + Water -> cerivastatin-M1 + D-glucuronate in the cytosol. cerivastatin-M1-glucuronide beta-glucuronidase, encoded by 340185.4.3479_56.peg.
- cerivastatin-M23-glucuronide + Water -> cerivastatin-M23 + D-glucuronate in the cytosol. cerivastatin-M23-glucuronide beta-glucuronidase, encoded by 340185.4.3479_56.peg.
- Clonazepam [periplasm] + 3 proton [cytosol] + 3 Nicotinamide adenine dinucleotide phosphate - reduced [cytosol] <-> 7-Aminoclonazepam [periplasm] + 2 Water [cytosol] + 3 Nicotinamide adenine dinucleotide phosphate [cytosol]. Clonazepam Microbiota nitroreduction, periplasmatic, no gene assigned.
- Deaminated Amiodarone Glucuronide (M14) + Water -> Deaminated Amiodarone (M5) + D-glucuronate in the cytosol. Deaminated Amiodarone Glucuronide (M14) beta-glucuronidase, encoded by 340185.4.3479_56.peg.
- Diclofenac Acyl Glucuronide + Water -> Diclofenac + D-glucuronate + proton in the cytosol. Diclofenac Acyl Glucuronide beta-glucuronidase, encoded by 340185.4.3479_56.peg.
- Di-N-Desethylamiodarone Glucuronide Conjugate (DDEA_Glc) + Water -> Di-N-Desethylamiodarone (DDEA) + D-glucuronate in the cytosol. Di-N-Desethylamiodarone Glucuronide Conjugate (DDEA_Glc) beta-glucuronidase, encoded by 340185.4.3479_56.peg.
- Desmethylastemozole Glucuronide + Water -> Desmethylastemizole + D-glucuronate in the cytosol. Desmethylastemozole Glucuronide beta-glucuronidase, encoded by 340185.4.3479_56.peg.
- Digoxin 16-Glucuronide + Water -> Digoxin + D-glucuronate + proton in the cytosol. Digoxin 16-Glucuronide beta-glucuronidase, encoded by 340185.4.3479_56.peg.
- Deleobuvir Glucuronide + Water -> Deleobuvir + D-glucuronate + 2 proton in the cytosol. Deleobuvir Glucuronide beta-glucuronidase, encoded by 340185.4.3479_56.peg.
- Donepezil Metabolite M11 + Water -> 6-O-Desmethyldonepezil + D-glucuronate in the cytosol. Donepezil Metabolite M11 beta-glucuronidase, encoded by 340185.4.3479_56.peg.
- Donepezil Metabolite M12 + Water -> 5-O-Desmethyl Donepezil + D-glucuronate in the cytosol. Donepezil Metabolite M12 beta-glucuronidase, encoded by 340185.4.3479_56.peg.
- Donepezil Metabolite M13 + Water -> Donepezil Metabolite M9 + D-glucuronate in the cytosol. Donepezil Metabolite M13 beta-glucuronidase, encoded by 340185.4.3479_56.peg.
- Donepezil Metabolite M14 + Water -> Donepezil Metabolite M9 + D-glucuronate in the cytosol. Donepezil Metabolite M14 beta-glucuronidase, encoded by 340185.4.3479_56.peg.
- Etravarine Dihydroxylated Glucuronide + Water -> Etravarine Dihydroxylated (M4, M5, M6) + D-glucuronate + proton in the cytosol. Etravarine Dihydroxylated Glucuronide beta-glucuronidase, encoded by 340185.4.3479_56.peg.
- Dihydroxyvoriconazole Glucuronide + Water -> Dihydroxyvoriconazole + D-glucuronate + proton in the cytosol. Dihydroxyvoriconazole Glucuronide beta-glucuronidase, encoded by 340185.4.3479_56.peg.
- Dextrorphan O-Glucuronide + Water -> Dextrorphan + D-glucuronate + proton in the cytosol. Dextrorphan O-Glucuronide beta-glucuronidase, encoded by 340185.4.3479_56.peg.
- Efavirenz Glucuronide + Water -> Efavirenz + D-glucuronate + proton in the cytosol. Efavirenz Glucuronide beta-glucuronidase, encoded by 340185.4.3479_56.peg.
- Eltrombopag Glucuronide (M2) + Water -> Eltrombopag + D-glucuronate + proton in the cytosol. Eltrombopag Glucuronide (M2) beta-glucuronidase, encoded by 340185.4.3479_56.peg.
- Eltrombopag M4 (Glucuronide Conjugate) + Water -> D-glucuronate + proton + Sb_Y (Intermediate Of M4) in the cytosol. Eltrombopag M4 (Glucuronide Conjugate) beta-glucuronidase, encoded by 340185.4.3479_56.peg.
- 17beta-estradiol 3-glucosiduronic acid + Water -> Estradiol c + D-glucuronate + proton in the cytosol. Estradiol-17-glucuronide beta-glucuronidase, encoded by 340185.4.3479_56.peg.
- 16-Glucuronide-estriol + Water -> Estriol c + D-glucuronate + proton in the cytosol. Estriol-16-glucuronide beta-glucuronidase, encoded by 340185.4.3479_56.peg.
- estrone 3-glucosiduronic acid + Water -> Estrone cytosol + D-glucuronate + proton in the cytosol. Estrone-3-glucuronide beta-glucuronidase, encoded by 340185.4.3479_56.peg.
- Ezetimibe Glucuronide + Water -> Ezetimibe + D-glucuronate in the cytosol. Ezetimibe Glucuronide beta-glucuronidase, encoded by 340185.4.3479_56.peg.
- 5-Fluorocytosine + Water + proton -> 5-Fluorouracil + Ammonium in the cytosol. Cytosine Deaminase (5-Fluorocytosine), encoded by 340185.4.2825.peg.
- 5-Fluorocytosine + Water + proton -> 5-Fluorouracil + Ammonium in the periplasm. Cytosine Deaminase (5-Fluorocytosine), periplasmatic, no gene assigned.
- fluvstatin-glucuronide + Water -> fluvastatin + D-glucuronate in the cytosol. fluvstatin-glucuronide beta-glucuronidase, encoded by 340185.4.3479_56.peg.
- des-isopropyl-dihydro-fluvastatin-tetranor-glucuronide + Water -> des-isopropyl-dihydro-fluvastatin-tetranor + D-glucuronate in the cytosol. des-isopropyl-dihydro-fluvastatin-tetranor-glucuronide beta-glucuronidase, encoded by 340185.4.3479_56.peg.
- Galantamine Glucuronide + Water -> D-glucuronate + Galantamine in the cytosol. Galantamine Glucuronide beta-glucuronidase, encoded by 340185.4.3479_56.peg.
- Gemfibrozil 1-O-Beta-Glucuronide + Water -> D-glucuronate + Gemfibrozil + proton in the cytosol. Gemfibrozil 1-O-Beta-Glucuronide beta-glucuronidase, encoded by 340185.4.3479_56.peg.
- M3 Glucuronide + Water -> D-glucuronate + Gemfibrozil M3 (Benzoic Acid Metabolite) + proton in the cytosol. M3 Glucuronide beta-glucuronidase, encoded by 340185.4.3479_56.peg.
- M2 Glucuronide + Water -> D-glucuronate + Gemfibrozil M2 (Benzyl Alcohol Metabolite) + proton in the cytosol. M2 Glucuronide beta-glucuronidase, encoded by 340185.4.3479_56.peg.
- M1 Glucuronide + Water -> D-glucuronate + Gemfibrozil M1 (4-Ring Hydroxylated Metabolite) + proton in the cytosol. M1 Glucuronide beta-glucuronidase, encoded by 340185.4.3479_56.peg.
- glucuronide-thiomethyl-acetaminophen conjugate + Water -> D-glucuronate + thiomethyl-conjugate-acetaminophen in the cytosol. glucuronide-thiomethyl-acetaminophen conjugate beta-glucuronidase, encoded by 340185.4.3479_56.peg.
- ATP [cytosol] + Water [cytosol] + potassium [periplasm] -> ADP [cytosol] + proton [periplasm] + potassium [cytosol] + hydrogenphosphate [cytosol]. H+/K+ Gastric/Non-Gastric P-ATPase And ABC ATPase, periplasmatic (EC 3.6.3.10, 3.6.3.12), no gene assigned.
- Water + Hesperetin 3,7-Diglucuronide -> D-glucuronate + Hesperetin 7-O-Glucuronide (Aglycone Of Hesperidin) in the cytosol. Hesperetin 3 7-Diglucuronide beta-glucuronidase, encoded by 340185.4.3479_56.peg.
- Water + Hesperetin 7-O-Glucuronide (Aglycone Of Hesperidin) -> D-glucuronate + Hesperetin in the cytosol. Hesperetin 7-O-Glucuronide (Aglycone Of Hesperidin) beta-glucuronidase, encoded by 340185.4.3479_56.peg.
- Water + Hesperetin 3,7-Diglucuronide -> D-glucuronate + Hesperetin 3-O-Glucuronide (Aglycone Of Hesperidin) in the cytosol. Hesperetin 3 7-Diglucuronide beta-glucuronidase, encoded by 340185.4.3479_56.peg.
- Water + Hesperetin 3-O-Glucuronide (Aglycone Of Hesperidin) -> D-glucuronate + Hesperetin in the cytosol. Hesperetin 3-O-Glucuronide (Aglycone Of Hesperidin) beta-glucuronidase, encoded by 340185.4.3479_56.peg.
- Water + Hesperetin 3-O-Glucuronide 7-Sulfate -> D-glucuronate + proton + Hesperetin 7-O-Sulfate in the cytosol. Hesperetin 3-O-Glucuronide 7-Sulfate beta-glucuronidase, encoded by 340185.4.3479_56.peg.
- Water + Hesperetin 7-O-Glucuronide 3-Sulfate -> D-glucuronate + proton + Hesperetin 3-O-Sulfate in the cytosol. Hesperetin 7-O-Glucuronide 3-Sulfate beta-glucuronidase, encoded by 340185.4.3479_56.peg.
- Water + ibuprofen acyl glucuronide -> D-glucuronate + proton + ibuprofen-S in the cytosol. ibuprofen acyl glucuronide beta-glucuronidase, encoded by 340185.4.3479_56.peg.
- Water + Indomethacin Glucuronide -> D-glucuronate + proton + Indomethacin in the cytosol. Indomethacin Glucuronide beta-glucuronidase, encoded by 340185.4.3479_56.peg.
- Water + Indanyl Glucuronide M1 -> D-glucuronate + proton + Indinavir in the cytosol. Indanyl Glucuronide M1 beta-glucuronidase, encoded by 340185.4.3479_56.peg.
- Acetyl-CoA + Isoniazid <-> N-Acetylisoniazid + Coenzyme A in the cytosol. 5-aminosalicylic acid acetylation, encoded by 340185.4.2726_48.peg.
- Water + Isosorbide 5-Mononitrate 2-Beta-D-Glucuronide -> D-glucuronate + Isosorbide 5-Mononitrate in the cytosol. Isosorbide 5-Mononitrate 2-Beta-D-Glucuronide beta-glucuronidase, encoded by 340185.4.3479_56.peg.
- Water + Ketoprofen Glucuronide -> D-glucuronate + proton + Ketoprofen (2-(3-Benzoylphenyl)Propionic Acid) in the cytosol. Ketoprofen Glucuronide beta-glucuronidase, encoded by 340185.4.3479_56.peg.
- Water + Losartan-N1-glucuronide -> D-glucuronate + proton + Losartan in the cytosol. Losartan-N1-glucuronide beta-glucuronidase, encoded by 340185.4.3479_56.peg.
- Water + Losartan-M4 (glucuronide derivative) -> D-glucuronate + proton + Losartan-E3174/ losartan-M6 in the cytosol. Losartan-M4 (glucuronide derivative) beta-glucuronidase, encoded by 340185.4.3479_56.peg.
- Water + Losartan-N2-glucuronide / Losartan-M7 -> D-glucuronate + proton + Losartan in the cytosol. Losartan-N2-glucuronide / Losartan-M7 beta-glucuronidase, encoded by 340185.4.3479_56.peg.
- Water + Midazolam-Glucuronide -> D-glucuronate + proton + Midazolam in the cytosol. Midazolam-glucuronide beta-glucuronidase, encoded by 340185.4.3479_56.peg.
- Water + Midazolam Glucuronide -> D-glucuronate + Midazolam in the cytosol. Midazolam Glucuronide beta-glucuronidase, encoded by 340185.4.3479_56.peg.
- Water + Misonidazole Glucuronide -> D-glucuronate + Misonidazole in the cytosol. Misonidazole Glucuronide beta-glucuronidase, encoded by 340185.4.3479_56.peg.
- Water + Morphine 3-Glucuronide -> D-glucuronate + proton + Morphine in the cytosol. Morphine 3-Glucuronide beta-glucuronidase, encoded by 340185.4.3479_56.peg.
- Water + Morphine 6-Glucuronide -> D-glucuronate + proton + Morphine in the cytosol. Morphine 6-Glucuronide beta-glucuronidase, encoded by 340185.4.3479_56.peg.
- Water + Metronidazole Beta-D-Glucuronide -> D-glucuronate + Metronidazole in the cytosol. Metronidazole Beta-D-Glucuronide beta-glucuronidase, encoded by 340185.4.3479_56.peg.
- Water + Nisoldipine (M5) Glucuronide -> D-glucuronate + proton + Nisoldipine (M5) in the cytosol. Nisoldipine (M5) Glucuronide beta-glucuronidase, encoded by 340185.4.3479_56.peg.
- Water + proton + Norverapamil Glucuronide -> D-glucuronate + Norverapamil in the cytosol. Norverapamil Glucuronide beta-glucuronidase, encoded by 340185.4.3479_56.peg.
- Norverapamil [cytosol] -> Norverapamil [periplasm]. beta-glucuronidase reaction product export Norverapamil, periplasmatic, no gene assigned.
- 3 proton [periplasm] + 3 Nicotinamide adenine dinucleotide phosphate - reduced [cytosol] + Nitrazepam, Benzalin, Neozepam [periplasm] <-> 7-Amino Nitrozepam [periplasm] + 2 Water [periplasm] + 3 Nicotinamide adenine dinucleotide phosphate [cytosol]. Nitrazepam Microbiota nitroreduction, periplasmatic, no gene assigned.
- N-Hydroxylated Phenacetin Glucuronide + Water -> N-Hydroxylated Phenacetin + D-glucuronate in the cytosol. N-Hydroxylated Phenacetin Glucuronide beta-glucuronidase, encoded by 340185.4.3479_56.peg.
- Water + O-Desmethylepigalantamine Glucuronide -> D-glucuronate + O-Desmethylepigalantamine in the cytosol. O-Desmethylepigalantamine Glucuronide beta-glucuronidase, encoded by 340185.4.3479_56.peg.
- Water + O-Desmethylgalantamine Glucuronide -> D-glucuronate + O-Desmethylgalantamine in the cytosol. O-Desmethylgalantamine Glucuronide beta-glucuronidase, encoded by 340185.4.3479_56.peg.
- Water + Etravarine Monohydroxylated Glucuronide (M7) -> D-glucuronate + proton + Etravarine Monohydroxylated (M1, M2, M3) in the cytosol. Etravarine Monohydroxylated Glucuronide (M7) beta-glucuronidase, encoded by 340185.4.3479_56.peg.
- Water + Phenobarbital O-Glucuronide -> D-glucuronate + P-Hydroxyphenobarbital in the cytosol. Phenobarbital O-Glucuronide beta-glucuronidase, encoded by 340185.4.3479_56.peg.
- Water + 3-(3-Hydroxyphenyl)Propionate Glucuronide -> D-glucuronate + p-hydroxyphenylpropionic acid in the cytosol. 3-(3-Hydroxyphenyl)Propionate Glucuronide beta-glucuronidase, encoded by 340185.4.3479_56.peg.
- Water + Phenacetin Glucuronide -> N-Hydroxylated Phenacetin + D-glucuronate in the cytosol. Phenacetin Glucuronide beta-glucuronidase, encoded by 340185.4.3479_56.peg.
- Water + Probenecid Acyl Beta-D-Glucuronide -> D-glucuronate + proton + Probenecid in the cytosol. Probenecid Acyl Beta-D-Glucuronide beta-glucuronidase, encoded by 340185.4.3479_56.peg.
- Water + Prontosil Glucuronide -> D-glucuronate + Prontosil in the cytosol. Prontosil Glucuronide beta-glucuronidase, encoded by 340185.4.3479_56.peg.
- Water + Propranolol Glucuronide -> D-glucuronate + Propranolol in the cytosol. Propranolol Glucuronide beta-glucuronidase, encoded by 340185.4.3479_56.peg.
- Water + Paroxetine Mii Glucuronide -> D-glucuronate + proton + Paroxetine Mii in the cytosol. Paroxetine Mii Glucuronide beta-glucuronidase, encoded by 340185.4.3479_56.peg.
- Water + Paroxetine Mi Glucuronide -> D-glucuronate + proton + Paroxetine Mi in the cytosol. Paroxetine Mi Glucuronide beta-glucuronidase, encoded by 340185.4.3479_56.peg.
- 2 Water + pitavastatin-glucuronide -> 2 D-glucuronate + 2 proton + pitavastatin in the cytosol. pitavastatin-glucuronide beta-glucuronidase, encoded by 340185.4.3479_56.peg.
- Water + pravastatin glucuronide -> D-glucuronate + pravastatin in the cytosol. pravastatin glucuronide beta-glucuronidase, encoded by 340185.4.3479_56.peg.
- Water + Lactam N-Glucuronide Of R406 -> D-glucuronate + proton + R406 in the cytosol. Lactam N-Glucuronide Of R406 beta-glucuronidase, encoded by 340185.4.3479_56.peg.
- Water + Glucuronide R529 -> D-glucuronate + proton + R529 in the cytosol. Glucuronide R529 beta-glucuronidase, encoded by 340185.4.3479_56.peg.
- Water + regorafenib-N-ß-glucuronide -> D-glucuronate + proton + Regorafenib in the cytosol. Regorafenib-glucuronide beta-glucuronidase, encoded by 340185.4.3479_56.peg.
- Water + Repaglinide Acyl-Beta-D-Glucuronide -> D-glucuronate + proton + Repaglinide in the cytosol. Repaglinide Acyl-Beta-D-Glucuronide beta-glucuronidase, encoded by 340185.4.3479_56.peg.
- Water + SKF 104557 Carbamyl Glucuronide -> Carbon dioxide + D-glucuronate + proton + SKF 104557 (N-Despropyl Ropinirole) in the cytosol. SKF 104557 Carbamyl Glucuronide beta-glucuronidase, encoded by 340185.4.3479_56.peg.
- Water + SKF 96990 Glucuronide -> D-glucuronate + SKF 96990 in the cytosol. SKF 96990 Glucuronide beta-glucuronidase, encoded by 340185.4.3479_56.peg.
- Water + SKF 89124 Glucuronide -> D-glucuronate + Hydroxy Ropinirole in the cytosol. SKF 89124 Glucuronide beta-glucuronidase, encoded by 340185.4.3479_56.peg.
- 2 Water + rosuvastatin-glucuronide -> 2 D-glucuronate + 2 proton + rosuvastatin in the cytosol. rosuvastatin-glucuronide beta-glucuronidase, encoded by 340185.4.3479_56.peg.
- R-6-Hydroxywarfarin Glucuronate + Water -> R-6-Hydroxywarfarin + D-glucuronate + 2 proton in the cytosol. R-6-Hydroxywarfarin Glucuronate beta-glucuronidase, encoded by 340185.4.3479_56.peg.
- R-7-Hydroxy Warfarin Glucuronate + Water -> R-7-Hydroxywarfarin + D-glucuronate + 2 proton in the cytosol. R-7-Hydroxy Warfarin Glucuronate beta-glucuronidase, encoded by 340185.4.3479_56.peg.
- R-8-Hydroxywarfarin Glucuronate + Water -> R-8-Hydroxywarfarin + D-glucuronate + 2 proton in the cytosol. R-8-Hydroxywarfarin Glucuronate beta-glucuronidase, encoded by 340185.4.3479_56.peg.
- Water + SCH 488128 -> Ezetimibe + D-glucuronate in the cytosol. SCH 488128 beta-glucuronidase, encoded by 340185.4.3479_56.peg.
- Water + SCH 57871 Glucuronide -> D-glucuronate + SCH 57871 in the cytosol. SCH 57871 Glucuronide beta-glucuronidase, encoded by 340185.4.3479_56.peg.
- Water + Nw 1689 Acyl Glucuronide -> D-glucuronate + proton + Nw 1689 (N-Dealkylated Safinamide) in the cytosol. Nw 1689 Acyl Glucuronide beta-glucuronidase, encoded by 340185.4.3479_56.peg.
- Water + Sulfathiazole Glucuronide -> D-glucuronate + Sulfathiazole in the cytosol. Sulfathiazole Glucuronide beta-glucuronidase, encoded by 340185.4.3479_56.peg.
- Water + simvastatin-acyl-glucuronide -> D-glucuronate + proton + simvastatin dihydroxy acid form in the cytosol. simvastatin-acyl-glucuronide beta-glucuronidase, encoded by 340185.4.3479_56.peg.
- Water + 2-Sulfamoylacetylphenol Glucuronide -> D-glucuronate + proton + 2-Sulfamoylacetylphenol in the cytosol. 2-Sulfamoylacetylphenol Glucuronide beta-glucuronidase, encoded by 340185.4.3479_56.peg.
- Water + SN38 glucuronide -> D-glucuronate + proton + SN-38 in the cytosol. SN38 glucuronide beta-glucuronidase, encoded by 340185.4.3479_56.peg.
- Water + Sulfinpyrazone Glucuronide -> D-glucuronate + Sulfinpyrazone in the cytosol. Sulfinpyrazone Glucuronide beta-glucuronidase, encoded by 340185.4.3479_56.peg.
- Water + Sulfinpyrazone Sulfone Glucuronide -> D-glucuronate + Sulfinpyrazone Sulfone in the cytosol. Sulfinpyrazone Sulfone Glucuronide beta-glucuronidase, encoded by 340185.4.3479_56.peg.
- Water + Sitagliptin M3 (Ether Glucuronide Conjugate Of A Hydroxylated Derivative) -> D-glucuronate + Sitagliptin in the cytosol. Sitagliptin M3 (Ether Glucuronide Conjugate Of A Hydroxylated Derivative) beta-glucuronidase, encoded by 340185.4.3479_56.peg.
- Water + proton + Sitagliptin M4 (N-Carbomyl Glucuronide Conjugate) -> Carbon dioxide + D-glucuronate + Sitagliptin in the cytosol. Sitagliptin M4 (N-Carbomyl Glucuronide Conjugate) beta-glucuronidase, encoded by 340185.4.3479_56.peg.
- S-4-Hydroxywarfarin Glucuronate + Water -> S-4-Hydroxywarfarin + D-glucuronate + 2 proton in the cytosol. S-4-Hydroxywarfarin Glucuronate beta-glucuronidase, encoded by 340185.4.3479_56.peg.
- S-6-Hydroxywarfarin Glucuronate + Water -> S-6-Hydroxywarfarin + D-glucuronate + 2 proton in the cytosol. S-6-Hydroxywarfarin Glucuronate beta-glucuronidase, encoded by 340185.4.3479_56.peg.
- Water + N-(2-Methyl-3-Chlorophenyl)-Anthranilic Acid -> D-glucuronate + proton + Tolfenamic Acid in the cytosol. N-(2-Methyl-3-Chlorophenyl)-Anthranilic Acid beta-glucuronidase, encoded by 340185.4.3479_56.peg.
- Water + Troglitazone Glucuronide -> D-glucuronate + Troglitazone in the cytosol. Troglitazone Glucuronide beta-glucuronidase, encoded by 340185.4.3479_56.peg.
- 2 proton [periplasm] + Nicotinamide adenine dinucleotide - reduced [cytosol] + Nicotinamide adenine dinucleotide phosphate [cytosol] -> 2 proton [cytosol] + Nicotinamide adenine dinucleotide [cytosol] + Nicotinamide adenine dinucleotide phosphate - reduced [cytosol]. NAD(P) transhydrogenase, periplasmatic (EC 1.6.1.1), no gene assigned.
- Water + N-(2-Hydroxymethyl-3-Chlorophenyl)-Anthranilic Acid -> D-glucuronate + proton + Tolfenamic Acid 2 in the cytosol. N-(2-Hydroxymethyl-3-Chlorophenyl)-Anthranilic Acid beta-glucuronidase, encoded by 340185.4.3479_56.peg.
- Water + N-(2-Hydroxymethyl-3-Chloro-4-Hydroxyphenyl)-Anthranilic Acid -> D-glucuronate + proton + Tolfenamic Acid 2A in the cytosol. N-(2-Hydroxymethyl-3-Chloro-4-Hydroxyphenyl)-Anthranilic Acid beta-glucuronidase, encoded by 340185.4.3479_56.peg.
- Water + N-(2-Formyl-3-Chlorophenyl) Anthranilic Acid -> D-glucuronate + proton + Tolfenamic Acid 3 in the cytosol. N-(2-Formyl-3-Chlorophenyl) Anthranilic Acid beta-glucuronidase, encoded by 340185.4.3479_56.peg.
- Water + Tolfenamic Acid M4A -> D-glucuronate + proton + Tolfenamic Acid 1A in the cytosol. Tolfenamic Acid M4A beta-glucuronidase, encoded by 340185.4.3479_56.peg.
- Water + N-(2-Methyl-3- Chloro-4-Hydroxyphenyl)-Anthranilic Acid -> D-glucuronate + proton + Tolfenamic Acid 1A in the cytosol. N-(2-Methyl-3- Chloro-4-Hydroxyphenyl)-Anthranilic Acid beta-glucuronidase, encoded by 340185.4.3479_56.peg.
- Water + Tolfenamic Acid M5A -> D-glucuronate + Tolfenamic Acid 1B in the cytosol. Tolfenamic Acid M5A beta-glucuronidase, encoded by 340185.4.3479_56.peg.
- Water + Tolfenamic Acid M5B -> D-glucuronate + N-(2-Methyl-3-Chloro-5-Hydroxyphenyl)-Anthranilic Acid in the cytosol. Tolfenamic Acid M5B beta-glucuronidase, encoded by 340185.4.3479_56.peg.
- Water + N-(2-Methyl-3-Chloro-5-Hydroxyphenyl)-Anthranilic Acid -> D-glucuronate + proton + Tolfenamic Acid 1B in the cytosol. N-(2-Methyl-3-Chloro-5-Hydroxyphenyl)-Anthranilic Acid beta-glucuronidase, encoded by 340185.4.3479_56.peg.
- Water + N-(2-Carboxy-3-Chlorophenyl)-Anthranilic Acid -> D-glucuronate + proton + Tolfenamic Acid 4 in the cytosol. N-(2-Carboxy-3-Chlorophenyl)-Anthranilic Acid beta-glucuronidase, encoded by 340185.4.3479_56.peg.
- Water + N-(2-Methyl-3-Chloro-4-Metoxyphenyl)-Anthranilic Acid -> D-glucuronate + proton + Tolfenamic Acid 1X in the cytosol. N-(2-Methyl-3-Chloro-4-Metoxyphenyl)-Anthranilic Acid beta-glucuronidase, encoded by 340185.4.3479_56.peg.
- Water + Telmisartan Glucuronide -> D-glucuronate + proton + Telmisartan in the cytosol. Telmisartan Glucuronide beta-glucuronidase, encoded by 340185.4.3479_56.peg.
- Water + Tolcapone N-Acetyl Amino Glucuronide -> D-glucuronate + Tolcapone N-Acetyl Amino Metabolite in the cytosol. Tolcapone N-Acetyl Amino Glucuronide beta-glucuronidase, encoded by 340185.4.3479_56.peg.
- Water + Tolcapone Amine Glucuronide -> D-glucuronate + Tolcapone Amine Derivative in the cytosol. Tolcapone Amine Glucuronide beta-glucuronidase, encoded by 340185.4.3479_56.peg.
- Water + Tolcapone 3-Beta-D-Glucuronide -> D-glucuronate + Tolcapone in the cytosol. Tolcapone 3-Beta-D-Glucuronide beta-glucuronidase, encoded by 340185.4.3479_56.peg.
- Water + Tempol 1-O-Glucuronide And 4-O-Glucoside -> D-glucuronate + proton + Tempol 4-O-Glucoside in the cytosol. Tempol 1-O-Glucuronide And 4-O-Glucoside beta-glucuronidase, encoded by 340185.4.3479_56.peg.
- Water + Tempol 4-O-Glucuronide -> D-glucuronate + proton + Tempol Hydroxylamine in the cytosol. Tempol 4-O-Glucuronide beta-glucuronidase, encoded by 340185.4.3479_56.peg.
- Water + thiomethyl-sulphoxide-acetaminophen-glucuronide -> D-glucuronate + thiomethyl-sulphoxide-conjugate-acetaminophen in the cytosol. thiomethyl-sulphoxide-acetaminophen-glucuronide beta-glucuronidase, encoded by 340185.4.3479_56.peg.
- 2 S-Adenosyl-L-homocysteine + Eltrombopag M3 (Glucuronide Conjugate) + 4 proton + 2 Nicotinamide adenine dinucleotide - reduced -> 2 S-Adenosyl-L-methionine + D-glucuronate + 2 Nicotinamide adenine dinucleotide + Sb-611855 (Intermediate Of M3) in the cytosol. Eltrombopag M3 (Glucuronide Conjugate) beta-glucuronidase, encoded by 340185.4.3479_56.peg.
- S-Adenosyl-L-methionine + glucuronide-conjugate of 3-methoxy-acetaminophen + Water -> 3-methoxy-acetaminophen + S-Adenosyl-L-homocysteine + D-glucuronate + proton in the cytosol. glucuronide-conjugate of 3-methoxy-acetaminophen beta-glucuronidase, encoded by 340185.4.3479_56.peg.